Propanoate metabolism in Haemophilus haemolyticus
Subsystem of 726.440 (emmamglass/Bacterial_Pathogens_GENRE_Database), a genome-scale metabolic model of Haemophilus haemolyticus. It holds 5 reactions and 6 genes.
The model file names no subsystems; reactions are grouped by the subsystem or pathway that their identifiers have in BiGG, VMH, KEGG or MetaCyc, so a group may be only a fragment of its pathway.
The model names genes by KEGG entries, such as hhz:NCTC10839_01730. These are probably homologs, not this organism's own genes.

1. ATP:propanoate phosphotransferase (rxn28091_c), EC 2.7.2.1, 2.7.2.15
   Propionate + ATP ⇌ Propionyl phosphate + ADP  (cytosol)
   Genes: hhz:NCTC10839_01730

2. PTAALT-RXN (rxn28107_c), EC 2.3.1.-, 2.3.1.222, 2.3.1.8
   Phosphate + Propionyl-CoA ⇌ CoA + Propionyl phosphate  (cytosol)
   Genes: hhz:NCTC10839_01731

3. 2-Oxobutanoate formate lyase (rxn35425_c), EC 2.3.1.-, 2.3.1.54
   CoA + 2-Oxobutyrate ⇌ Propionyl-CoA + Formate  (cytosol)
   Genes: bhud:A6A11_07110 or hay:C3V42_01945

4. 2-oxobutanoate:ferredoxin 2-oxidoreductase (CoA-propanoylating) (rxn14178_c), EC 1.2.7.1, 1.2.7.2
   CoA + 2-Oxobutyrate + 2 Oxidizedferredoxin ⇌ CO2 + H+ + Propionyl-CoA + 2 Reducedferredoxin  (cytosol)
   Genes: carg:RSJ17_19510

5. Glycerone-Phosphate Phosphate-Lyase (Methylglyoxal-Forming) (rxn00748_c), EC 4.2.3.3
   Glycerone-phosphate → Phosphate + 2-Oxopropanal  (cytosol)
   Genes: hay:C3V42_01140

Genes: hhz:NCTC10839_01730, bhud:A6A11_07110, hay:C3V42_01945, hhz:NCTC10839_01731, carg:RSJ17_19510, hay:C3V42_01140